# Carbon metabolism - Bacillus thuringiensis HD-789
KEGG pathway btn01200
Organism: Bacillus thuringiensis HD-789 (Prokaryotes > Bacteria > Bacilli > Bacillus)
Genes are placed on KEGG's reference pathway by orthology. The organism may not use every step.
Class: Pathway map

Pentose phosphate pathway (Pentose phosphate cycle) (module M00004, complete in this genome)
Step 1: beta-D-Glucose 6-phosphate => D-Glucono-1,5-lactone 6-phosphate. beta-D-Glucose 6-phosphate + NADP+ <=> D-Glucono-1,5-lactone 6-phosphate + NADPH + H+ (R02736, EC 1.1.1.363, 1.1.1.49). Catalysed by glucose-6-phosphate 1-dehydrogenase: BTF1_14285. Alternatively: beta-D-Glucose 6-phosphate + NAD+ <=> D-Glucono-1,5-lactone 6-phosphate + NADH + H+ (R10907, EC 1.1.1.363). Catalysed by glucose-6-phosphate 1-dehydrogenase: BTF1_14285.
Step 2: D-Glucono-1,5-lactone 6-phosphate => 6-Phospho-D-gluconate. D-Glucono-1,5-lactone 6-phosphate + H2O <=> 6-Phospho-D-gluconate (R02035, EC 3.1.1.31). Catalysed by 6-phosphogluconolactonase: BTF1_14260.
Step 3: 6-Phospho-D-gluconate => D-Ribulose 5-phosphate. 6-Phospho-D-gluconate + NADP+ <=> D-Ribulose 5-phosphate + CO2 + NADPH + H+ (R01528, EC 1.1.1.44). Catalysed by 6-phosphogluconate dehydrogenase: BTF1_08635, BTF1_14275. Alternatively: 6-Phospho-D-gluconate + NAD+ <=> D-Ribulose 5-phosphate + CO2 + NADH + H+ (R10221, EC 1.1.1.343). Catalysed by 6-phosphogluconate dehydrogenase: BTF1_08635, BTF1_14275.
Step 4: D-Ribulose 5-phosphate <=> D-Xylulose 5-phosphate (R01529, EC 5.1.3.1). Catalysed by ribulose-phosphate 3-epimerase: BTF1_17595.
Step 5: From the product of step 3: D-Ribulose 5-phosphate <=> D-Ribose 5-phosphate. D-Ribose 5-phosphate <=> D-Ribulose 5-phosphate (R01056, EC 5.3.1.6). Catalysed by ribose 5-phosphate isomerase A: BTF1_11480; ribose 5-phosphate isomerase B: BTF1_24970.
Step 6: D-Ribose 5-phosphate + D-Xylulose 5-phosphate <=> Sedoheptulose 7-phosphate + D-Glyceraldehyde 3-phosphate. Sedoheptulose 7-phosphate + D-Glyceraldehyde 3-phosphate <=> D-Ribose 5-phosphate + D-Xylulose 5-phosphate (R01641, EC 2.2.1.1). Catalysed by transketolase: BTF1_14280, BTF1_16450.
Step 7: Sedoheptulose 7-phosphate + D-Glyceraldehyde 3-phosphate <=> D-Erythrose 4-phosphate + D-Fructose 6-phosphate (R08575, EC 2.2.1.2). Catalysed by transaldolase: BTF1_01055, BTF1_14270.
Step 8: D-Erythrose 4-phosphate + D-Xylulose 5-phosphate <=> D-Fructose 6-phosphate + D-Glyceraldehyde 3-phosphate. D-Fructose 6-phosphate + D-Glyceraldehyde 3-phosphate <=> D-Erythrose 4-phosphate + D-Xylulose 5-phosphate (R01067, EC 2.2.1.1). Catalysed by transketolase: BTF1_14280, BTF1_16450.
Step 9: D-Fructose 6-phosphate <=> alpha-D-Glucose 6-phosphate. alpha-D-Glucose 6-phosphate <=> D-Fructose 6-phosphate (R13199, EC 5.3.1.9). Catalysed by glucose-6-phosphate isomerase: pgi (BTF1_23020).
Step 10: alpha-D-Glucose 6-phosphate <=> beta-D-Glucose 6-phosphate (R02739, EC 5.3.1.9). Catalysed by glucose-6-phosphate isomerase: pgi.

Glycolysis (Embden-Meyerhof pathway), glucose => pyruvate (module M00001, complete in this genome)
Step 1: alpha-D-Glucose => alpha-D-Glucose 6-phosphate. ATP + alpha-D-Glucose <=> ADP + alpha-D-Glucose 6-phosphate (R01786, EC 2.7.1.2). Catalysed by glucokinase: BTF1_19690.
Step 2: alpha-D-Glucose 6-phosphate <=> D-Fructose 6-phosphate. Reaction R13199 (pgi), as in step 9 of module M00004.
Step 3: D-Fructose 6-phosphate => D-Fructose 1,6-bisphosphate. ATP + D-Fructose 6-phosphate <=> ADP + D-Fructose 1,6-bisphosphate (R00756, EC 2.7.1.11). Catalysed by 6-phosphofructokinase 1: BTF1_21540.
Step 4: D-Fructose 1,6-bisphosphate <=> Glycerone phosphate + D-Glyceraldehyde 3-phosphate (R01068, EC 4.1.2.13). Catalysed by fructose-bisphosphate aldolase, class II: BTF1_25080.
Step 5: Glycerone phosphate <=> D-Glyceraldehyde 3-phosphate. D-Glyceraldehyde 3-phosphate <=> Glycerone phosphate (R01015, EC 5.3.1.1). Catalysed by triosephosphate isomerase (TIM): tpiA (BTF1_24070).
Step 6: D-Glyceraldehyde 3-phosphate <=> 3-Phospho-D-glyceroyl phosphate. D-Glyceraldehyde 3-phosphate + Orthophosphate + NAD+ <=> 3-Phospho-D-glyceroyl phosphate + NADH + H+ (R01061, EC 1.2.1.12, 1.2.1.59). Catalysed by glyceraldehyde 3-phosphate dehydrogenase (phosphorylating): BTF1_24080; glyceraldehyde-3-phosphate dehydrogenase (NAD(P)+) (phosphorylating): BTF1_21455. Alternatively: D-Glyceraldehyde 3-phosphate + Orthophosphate + NADP+ <=> 3-Phospho-D-glyceroyl phosphate + NADPH + H+ (R01063, EC 1.2.1.59). Catalysed by glyceraldehyde-3-phosphate dehydrogenase (NAD(P)+) (phosphorylating): BTF1_21455.
Step 7: 3-Phospho-D-glyceroyl phosphate <=> 3-Phospho-D-glycerate. ATP + 3-Phospho-D-glycerate <=> ADP + 3-Phospho-D-glyceroyl phosphate (R01512, EC 2.7.2.3). Catalysed by phosphoglycerate kinase: pgk (BTF1_24075).
Step 8: 3-Phospho-D-glycerate <=> 2-Phospho-D-glycerate. 2-Phospho-D-glycerate <=> 3-Phospho-D-glycerate (R01518, EC 5.4.2.11, 5.4.2.12). Catalysed by 2,3-bisphosphoglycerate-dependent phosphoglycerate mutase: BTF1_06200, BTF1_07710, gpmA (BTF1_09520), BTF1_16785, BTF1_23405; 2,3-bisphosphoglycerate-independent phosphoglycerate mutase: BTF1_24065.
Step 9: 2-Phospho-D-glycerate <=> Phosphoenolpyruvate. 2-Phospho-D-glycerate <=> Phosphoenolpyruvate + H2O (R00658, EC 4.2.1.11). Catalysed by enolase 1/2/3: eno (BTF1_24060).
Step 10: Phosphoenolpyruvate => Pyruvate. ATP + Pyruvate <=> ADP + Phosphoenolpyruvate (R00200, EC 2.7.1.40). Catalysed by pyruvate kinase: BTF1_14025, BTF1_21535.

Citrate cycle (TCA cycle, Krebs cycle) (module M00009, complete in this genome)
Step 1: Acetyl-CoA + Oxaloacetate <=> Citrate. Citrate + CoA <=> Acetyl-CoA + H2O + Oxaloacetate (R00351, EC 2.3.3.1). Catalysed by citrate synthase: BTF1_08940, BTF1_21515.
Step 2: Citrate => Isocitrate. Citrate <=> cis-Aconitate + H2O (R01325, EC 4.2.1.3). Catalysed by aconitate hydratase: BTF1_16120. Then: Isocitrate <=> cis-Aconitate + H2O (R01900, EC 4.2.1.3). Catalysed by aconitate hydratase: BTF1_16120. Alternatively: Citrate <=> Isocitrate (R01324, EC 4.2.1.3). Catalysed by aconitate hydratase: BTF1_16120.
Step 3: Isocitrate => 2-Oxoglutarate. Isocitrate + NADP+ <=> Oxalosuccinate + NADPH + H+ (R01899, EC 1.1.1.42). Catalysed by isocitrate dehydrogenase: BTF1_21510. Then: Oxalosuccinate <=> 2-Oxoglutarate + CO2 (R00268, EC 1.1.1.42). Catalysed by isocitrate dehydrogenase: BTF1_21510. Alternatively: Isocitrate + NADP+ <=> 2-Oxoglutarate + CO2 + NADPH + H+ (R00267, EC 1.1.1.42). Catalysed by isocitrate dehydrogenase: BTF1_21510.
Step 4: 2-Oxoglutarate + Enzyme N6-(lipoyl)lysine => [Dihydrolipoyllysine-residue succinyltransferase] S-succinyldihydrolipoyllysine. 2-Oxoglutarate + Thiamin diphosphate <=> 3-Carboxy-1-hydroxypropyl-ThPP + CO2 (R00621, EC 1.2.4.2). Catalysed by 2-oxoglutarate dehydrogenase E1 component: sucA (BTF1_04010). Then: 3-Carboxy-1-hydroxypropyl-ThPP + Enzyme N6-(lipoyl)lysine <=> [Dihydrolipoyllysine-residue succinyltransferase] S-succinyldihydrolipoyllysine + Thiamin diphosphate (R03316, EC 1.2.4.2). Catalysed by 2-oxoglutarate dehydrogenase E1 component: sucA. Alternatively: 2-Oxoglutarate + Enzyme N6-(lipoyl)lysine <=> [Dihydrolipoyllysine-residue succinyltransferase] S-succinyldihydrolipoyllysine + CO2 (R01700, EC 1.2.4.2). Catalysed by 2-oxoglutarate dehydrogenase E1 component: sucA.
Step 5: [Dihydrolipoyllysine-residue succinyltransferase] S-succinyldihydrolipoyllysine => Succinyl-CoA + Enzyme N6-(dihydrolipoyl)lysine. Succinyl-CoA + Enzyme N6-(dihydrolipoyl)lysine <=> CoA + [Dihydrolipoyllysine-residue succinyltransferase] S-succinyldihydrolipoyllysine (R02570, EC 2.3.1.61). Catalysed by 2-oxoglutarate dehydrogenase E2 component (dihydrolipoamide succinyltransferase): BTF1_04005.
Step 6: Enzyme N6-(dihydrolipoyl)lysine => Enzyme N6-(lipoyl)lysine. Enzyme N6-(dihydrolipoyl)lysine + NAD+ <=> Enzyme N6-(lipoyl)lysine + NADH + H+ (R07618, EC 1.8.1.4). Catalysed by dihydrolipoyl dehydrogenase: BTF1_10495, acoL (BTF1_11380), BTF1_18150, BTF1_19140.
- Alternative to steps 4-5: 2-Oxoglutarate <=> Succinyl-CoA. 2 Reduced ferredoxin + Succinyl-CoA + CO2 + 2 H+ <=> 2 Oxidized ferredoxin + 2-Oxoglutarate + CoA (R01197, EC 1.2.7.11, 1.2.7.3). Catalysed by 2-oxoglutarate/2-oxoacid ferredoxin oxidoreductase subunit alpha: BTF1_16925; 2-oxoglutarate/2-oxoacid ferredoxin oxidoreductase subunit beta: BTF1_16920.
Step 7: Succinyl-CoA <=> Succinate. ATP + Succinate + CoA <=> ADP + Orthophosphate + Succinyl-CoA (R00405, EC 6.2.1.5). Catalysed by succinyl-CoA synthetase alpha subunit: BTF1_17465; succinyl-CoA synthetase beta subunit: sucC (BTF1_17470). Alternatively: Succinyl-CoA + Acetate <=> Acetyl-CoA + Succinate (R10343, EC 2.8.3.18). Catalysed by succinyl-CoA:acetate CoA-transferase: BTF1_06705.
Step 8: Succinate <=> Fumarate. Quinone + Succinate <=> Hydroquinone + Fumarate (R02164, EC 1.3.5.1). Catalysed by succinate dehydrogenase flavoprotein subunit: sdhA (BTF1_21130); succinate dehydrogenase iron-sulfur subunit: sdhB (BTF1_21125); succinate dehydrogenase cytochrome b subunit: BTF1_21135.
Step 9: Fumarate <=> (S)-Malate. (S)-Malate <=> Fumarate + H2O (R01082, EC 4.2.1.2). Catalysed by fumarate hydratase, class I: BTF1_00140; fumarate hydratase, class II: fumC (BTF1_06300).
Step 10: (S)-Malate => Oxaloacetate. (S)-Malate + NAD+ <=> Oxaloacetate + NADH + H+ (R00342, EC 1.1.1.37). Catalysed by malate dehydrogenase: BTF1_21505. Alternatively: (S)-Malate + Quinone <=> Oxaloacetate + Hydroquinone (R00361, EC 1.1.5.4). Catalysed by malate dehydrogenase (quinone): BTF1_12325.

Glyoxylate cycle (module M00012, complete in this genome)
Step 1: Acetyl-CoA + Oxaloacetate <=> Citrate. Reaction R00351 (BTF1_08940, BTF1_21515), as in step 1 of module M00009.
Step 2: Citrate => cis-Aconitate. Reaction R01325 (BTF1_16120), as in step 2 of module M00009.
Step 3: cis-Aconitate => Isocitrate. Reaction R01900 (BTF1_16120), as in step 2 of module M00009.
Step 4: Isocitrate => Glyoxylate. Isocitrate <=> Succinate + Glyoxylate (R00479, EC 4.1.3.1). Catalysed by isocitrate/methylisocitrate lyase: BTF1_03345.
Step 5: Acetyl-CoA + Glyoxylate <=> (S)-Malate. (S)-Malate + CoA <=> Acetyl-CoA + H2O + Glyoxylate (R00472, EC 2.3.3.9). Catalysed by malate synthase: BTF1_03340.
Step 6: (S)-Malate <=> Oxaloacetate. Reaction R00342 (BTF1_21505), as in step 10 of module M00009.

Glycine cleavage system (module M00621, complete in this genome)
Step 1: Glycine + Lipoylprotein <=> [Protein]-S8-aminomethyldihydrolipoyllysine + CO2 (R03425, EC 1.4.4.2). Catalysed by glycine cleavage system P protein (glycine dehydrogenase) subunit 1: BTF1_19505; glycine cleavage system P protein (glycine dehydrogenase) subunit 2: BTF1_19500.
Step 2: [Protein]-S8-aminomethyldihydrolipoyllysine + Tetrahydrofolate <=> Dihydrolipoylprotein + 5,10-Methylenetetrahydrofolate + Ammonia (R04125, EC 2.1.2.10). Catalysed by glycine cleavage system T protein (aminomethyltransferase): gcvT (BTF1_19510).
Step 3: Dihydrolipoylprotein => Lipoylprotein. Dihydrolipoylprotein + NAD+ <=> Lipoylprotein + NADH + H+ (R03815, EC 1.8.1.4). Catalysed by dihydrolipoyl dehydrogenase: BTF1_10495, acoL, BTF1_18150, BTF1_19140.
Step 4: From the substrate of step 2: Glycine + Tetrahydrofolate => Ammonia + 5,10-Methylenetetrahydrofolate. Glycine + Tetrahydrofolate + NAD+ <=> 5,10-Methylenetetrahydrofolate + Ammonia + CO2 + NADH + H+ (R01221, EC 1.4.1.27). Catalysed by glycine cleavage system P protein (glycine dehydrogenase) subunit 1: BTF1_19505; glycine cleavage system P protein (glycine dehydrogenase) subunit 2: BTF1_19500; dihydrolipoyl dehydrogenase: BTF1_10495, acoL, BTF1_18150, BTF1_19140; glycine cleavage system T protein (aminomethyltransferase): gcvT; glycine cleavage system H protein: BTF1_23500.

Cysteine biosynthesis, serine => cysteine (module M00021, complete in this genome)
Step 1: L-Serine => O-Acetyl-L-serine. L-Serine + Acetyl-CoA <=> O-Acetyl-L-serine + CoA (R00586, EC 2.3.1.30). Catalysed by serine O-acetyltransferase: BTF1_26465.
Step 2: O-Acetyl-L-serine + Hydrogen sulfide => L-Cysteine. O-Acetyl-L-serine + Hydrogen sulfide <=> L-Cysteine + Acetate (R00897, EC 2.5.1.47). Catalysed by cysteine synthase: BTF1_06565, BTF1_12170, BTF1_26365.

Phosphate acetyltransferase-acetate kinase pathway, acetyl-CoA => acetate (module M00579, complete in this genome)
Step 1: Acetyl-CoA <=> Acetyl phosphate. Acetyl-CoA + Orthophosphate <=> CoA + Acetyl phosphate (R00230, EC 2.3.1.8). Catalysed by phosphate acetyltransferase: eutD (BTF1_25420).
Step 2: Acetyl phosphate <=> Acetate. ATP + Acetate <=> ADP + Acetyl phosphate (R00315, EC 2.7.2.1). Catalysed by acetate kinase: BTF1_21735.

Reductive pentose phosphate cycle (Calvin cycle) (module M00165, partly present)
Step 1: CO2 + D-Ribulose 1,5-bisphosphate => 3-Phospho-D-glycerate. Reaction R00024. No gene is listed for this step.
Step 2: 3-Phospho-D-glycerate <=> 3-Phospho-D-glyceroyl phosphate. Reaction R01512 (pgk), as in step 7 of module M00001.
Step 3: 3-Phospho-D-glyceroyl phosphate <=> D-Glyceraldehyde 3-phosphate. Reaction R01061 (BTF1_24080, BTF1_21455), as in step 6 of module M00001. Alternatively: Reaction R01063 (BTF1_21455), as in step 6 of module M00001.
Step 4: D-Glyceraldehyde 3-phosphate <=> Glycerone phosphate. Reaction R01015 (tpiA), as in step 5 of module M00001.
Step 5: D-Glyceraldehyde 3-phosphate + Glycerone phosphate <=> D-Fructose 1,6-bisphosphate. Reaction R01068 (BTF1_25080), as in step 4 of module M00001.
Step 6: D-Fructose 1,6-bisphosphate => D-Fructose 6-phosphate. D-Fructose 1,6-bisphosphate + H2O <=> D-Fructose 6-phosphate + Orthophosphate (R00762, EC 3.1.3.11). Catalysed by fructose-1,6-bisphosphatase II: BTF1_23365, glpX (BTF1_25065).
Step 7: D-Fructose 6-phosphate + D-Glyceraldehyde 3-phosphate <=> D-Erythrose 4-phosphate + D-Xylulose 5-phosphate. Reaction R01067 (BTF1_14280, BTF1_16450), as in step 8 of module M00004.
Step 8: D-Erythrose 4-phosphate + Glycerone phosphate => Sedoheptulose 1,7-bisphosphate. Sedoheptulose 1,7-bisphosphate <=> Glycerone phosphate + D-Erythrose 4-phosphate (R01829, EC 4.1.2.13). Catalysed by fructose-bisphosphate aldolase, class II: BTF1_25080.
Step 9: From the product of step 7: D-Erythrose 4-phosphate + D-Fructose 6-phosphate <=> Sedoheptulose 7-phosphate + D-Glyceraldehyde 3-phosphate. Reaction R08575 (BTF1_01055, BTF1_14270), as in step 7 of module M00004.
Step 10: From the product of step 8: Sedoheptulose 1,7-bisphosphate => Sedoheptulose 7-phosphate. Reaction R01845. No gene is listed for this step.
Step 11: Sedoheptulose 7-phosphate + D-Glyceraldehyde 3-phosphate <=> D-Ribose 5-phosphate + D-Xylulose 5-phosphate. Reaction R01641 (BTF1_14280, BTF1_16450), as in step 6 of module M00004.
Step 12: D-Ribose 5-phosphate <=> D-Ribulose 5-phosphate. Reaction R01056 (BTF1_11480, BTF1_24970), as in step 5 of module M00004.
Step 13: From the product of step 11: D-Xylulose 5-phosphate <=> D-Ribulose 5-phosphate. Reaction R01529 (BTF1_17595), as in step 4 of module M00004.
Step 14: D-Ribulose 5-phosphate => D-Ribulose 1,5-bisphosphate. Reaction R01523. No gene is listed for this step.

Reductive citrate cycle (Arnon-Buchanan cycle) (module M00173, partly present)
Step 1: Acetyl-CoA <=> Pyruvate. 2 Reduced ferredoxin + Acetyl-CoA + CO2 + 2 H+ <=> 2 Oxidized ferredoxin + Pyruvate + CoA (R01196, EC 1.2.7.11). Catalysed by 2-oxoglutarate/2-oxoacid ferredoxin oxidoreductase subunit alpha: BTF1_16925; 2-oxoglutarate/2-oxoacid ferredoxin oxidoreductase subunit beta: BTF1_16920.
Step 2: Pyruvate => Phosphoenolpyruvate. Reaction R00199 or R00206. No gene is listed for this step.
Step 3: Phosphoenolpyruvate => Oxaloacetate. Reaction R00345. No gene is listed for this step.
- Alternative to steps 2-3: Pyruvate => Oxaloacetate. ATP + Pyruvate + HCO3- <=> ADP + Orthophosphate + Oxaloacetate (R00344, EC 6.4.1.1). Catalysed by pyruvate carboxylase: BTF1_18035.
Step 4: Oxaloacetate <=> (S)-Malate. Reaction R00342 (BTF1_21505), as in step 10 of module M00009.
Step 5: (S)-Malate <=> Fumarate. Reaction R01082 (BTF1_00140, fumC), as in step 9 of module M00009.
Step 6: Fumarate <=> Succinate. Reaction R02164 (sdhA, sdhB, BTF1_21135), as in step 8 of module M00009.
Step 7: Succinate <=> Succinyl-CoA. Reaction R00405 (BTF1_17465, sucC), as in step 7 of module M00009.
Step 8: Succinyl-CoA <=> 2-Oxoglutarate. Reaction R01197 (BTF1_16925, BTF1_16920), as in the alternative to steps 4-5 of module M00009.
Step 9: 2-Oxoglutarate <=> Isocitrate. Reaction R00267 (BTF1_21510), as in step 3 of module M00009.
Step 10: Isocitrate => cis-Aconitate. Reaction R01900 (BTF1_16120), as in step 2 of module M00009.
Step 11: cis-Aconitate => Citrate. Reaction R01325 (BTF1_16120), as in step 2 of module M00009.
Step 12: Citrate => (3S)-Citryl-CoA. Reaction R01322. No gene is listed for this step.
Step 13: (3S)-Citryl-CoA => Oxaloacetate + Acetyl-CoA. Reaction R00354. No gene is listed for this step.

Serine biosynthesis, glycerate-3P => serine (module M00020, partly present)
Step 1: 3-Phospho-D-glycerate => 3-Phosphonooxypyruvate. 3-Phospho-D-glycerate + NAD+ <=> 3-Phosphonooxypyruvate + NADH + H+ (R01513, EC 1.1.1.95). Catalysed by D-3-phosphoglycerate dehydrogenase / 2-oxoglutarate reductase: BTF1_13660.
Step 2: 3-Phosphonooxypyruvate => O-Phospho-L-serine. O-Phospho-L-serine + 2-Oxoglutarate <=> 3-Phosphonooxypyruvate + L-Glutamate (R04173, EC 2.6.1.52). Catalysed by phosphoserine aminotransferase: BTF1_13665.
Step 3: O-Phospho-L-serine => L-Serine. Reaction R00582. No gene is listed for this step.

Further reactions
- Acetyl-CoA => Malonyl-CoA. ATP + Acetyl-CoA + HCO3- <=> ADP + Orthophosphate + Malonyl-CoA (R00742, EC 6.4.1.2). Catalysed by acetyl-CoA carboxylase, biotin carboxylase subunit: BTF1_09940, BTF1_19320; acetyl-CoA carboxylase carboxyl transferase subunit alpha: BTF1_13380, BTF1_21545; acetyl-CoA carboxylase carboxyl transferase subunit beta: BTF1_21550; acetyl-CoA carboxylase biotin carboxyl carrier protein: BTF1_09945, BTF1_19325.
- (S)-Methylmalonyl-CoA => (R)-Methylmalonyl-CoA. (R)-Methylmalonyl-CoA <=> (S)-Methylmalonyl-CoA (R02765, EC 5.1.99.1). Catalysed by methylmalonyl-CoA/ethylmalonyl-CoA epimerase: BTF1_06945.
- Crotonoyl-CoA <=> (S)-3-Hydroxybutanoyl-CoA. (S)-3-Hydroxybutanoyl-CoA <=> Crotonoyl-CoA + H2O (R03026, EC 4.2.1.150). Catalysed by short-chain-enoyl-CoA hydratase: BTF1_09955.
- (S)-3-Hydroxybutanoyl-CoA <=> Acetoacetyl-CoA. (S)-3-Hydroxybutanoyl-CoA + NAD+ <=> Acetoacetyl-CoA + NADH + H+ (R01975, EC 1.1.1.35). Catalysed by 3-hydroxyacyl-CoA dehydrogenase: BTF1_23560.
- Acetoacetyl-CoA <=> Acetyl-CoA. 2 Acetyl-CoA <=> CoA + Acetoacetyl-CoA (R00238, EC 2.3.1.9). Catalysed by acetyl-CoA C-acetyltransferase: BTF1_16175, BTF1_18425, BTF1_25125.
- Acetoacetyl-CoA <=> (R)-3-Hydroxybutanoyl-CoA. (R)-3-Hydroxybutanoyl-CoA + NADP+ <=> Acetoacetyl-CoA + NADPH + H+ (R01977, EC 1.1.1.36). Catalysed by acetoacetyl-CoA reductase: BTF1_04285.
- (R)-3-Hydroxybutanoyl-CoA <=> Crotonoyl-CoA. (R)-3-Hydroxybutanoyl-CoA <=> Crotonoyl-CoA + H2O (R03027, EC 4.2.1.55). Catalysed by 3-hydroxybutyryl-CoA dehydratase: BTF1_04265.
- (2S)-Ethylmalonyl-CoA <=> (2R)-Ethylmalonyl-CoA (R09979, EC 5.1.99.1). Catalysed by methylmalonyl-CoA/ethylmalonyl-CoA epimerase: BTF1_06945.
- Hydrogen peroxide => Oxygen. 2 Hydrogen peroxide <=> Oxygen + 2 H2O (R00009, EC 1.11.1.6). Catalysed by catalase: BTF1_01880, BTF1_03470, BTF1_12550, BTF1_22440.
- Glycine => L-Serine. 5,10-Methylenetetrahydrofolate + Glycine + H2O <=> Tetrahydrofolate + L-Serine (R00945, EC 2.1.2.1). Catalysed by glycine hydroxymethyltransferase: glyA (BTF1_24960).
- (S)-Malate <=> Pyruvate. (S)-Malate + NAD+ <=> Pyruvate + CO2 + NADH + H+ (R00214, EC 1.1.1.38). Catalysed by malate dehydrogenase (oxaloacetate-decarboxylating): BTF1_00610, BTF1_06455, BTF1_21560.
- Acetate => Acetyl-CoA. ATP + Acetate + CoA <=> AMP + Diphosphate + Acetyl-CoA (R00235, EC 6.2.1.1). Catalysed by acetyl-CoA synthetase: BTF1_09965, BTF1_21775, BTF1_21850.
- Formate + Tetrahydrofolate => 10-Formyltetrahydrofolate. Tetrahydrofolate + Formate + ATP <=> ADP + Orthophosphate + 10-Formyltetrahydrofolate (R00943, EC 6.3.4.3). Catalysed by formate--tetrahydrofolate ligase: BTF1_08000.
- 10-Formyltetrahydrofolate => 5,10-Methenyltetrahydrofolate. 5,10-Methenyltetrahydrofolate + H2O <=> 10-Formyltetrahydrofolate + H+ (R01655, EC 3.5.4.9). Catalysed by methylenetetrahydrofolate dehydrogenase (NADP+) / methenyltetrahydrofolate cyclohydrolase: BTF1_19305.
- 5,10-Methenyltetrahydrofolate => 5,10-Methylenetetrahydrofolate. 5,10-Methylenetetrahydrofolate + NADP+ <=> 5,10-Methenyltetrahydrofolate + NADPH (R01220, EC 1.5.1.5). Catalysed by methylenetetrahydrofolate dehydrogenase (NADP+) / methenyltetrahydrofolate cyclohydrolase: BTF1_19305.
- Propanoyl-CoA => Propenoyl-CoA. Electron-transferring flavoprotein + Propanoyl-CoA <=> Reduced electron-transferring flavoprotein + Propenoyl-CoA (R04432, EC 1.3.8.1). Catalysed by butyryl-CoA dehydrogenase: BTF1_25110.
- 3-Oxopropanoate => Acetyl-CoA. 3-Oxopropanoate + CoA + NAD+ <=> Acetyl-CoA + CO2 + NADH + H+ (R00705, EC 1.2.1.18, 1.2.1.27). Catalysed by malonate-semialdehyde dehydrogenase (acetylating) / methylmalonate-semialdehyde dehydrogenase: BTF1_08970.
- 3-Oxopropanoate => Acetyl-CoA. 3-Oxopropanoate + CoA + NADP+ <=> Acetyl-CoA + CO2 + NADPH + H+ (R00706, EC 1.2.1.18). Catalysed by malonate-semialdehyde dehydrogenase (acetylating) / methylmalonate-semialdehyde dehydrogenase: BTF1_08970.
- 2-Dehydro-3-deoxy-D-gluconate => 2-Dehydro-3-deoxy-6-phospho-D-gluconate. ATP + 2-Dehydro-3-deoxy-D-gluconate <=> ADP + 2-Dehydro-3-deoxy-6-phospho-D-gluconate (R01541, EC 2.7.1.45). Catalysed by 2-dehydro-3-deoxygluconokinase: BTF1_22850.
- Glycerone => Glycerone phosphate. ATP + Glycerone <=> ADP + Glycerone phosphate (R01011, EC 2.7.1.29). Catalysed by triose/dihydroxyacetone kinase / FAD-AMP lyase (cyclizing): BTF1_02600.
- Oxaloacetate => Phosphoenolpyruvate. ATP + Oxaloacetate <=> ADP + Phosphoenolpyruvate + CO2 (R00341, EC 4.1.1.49). Catalysed by phosphoenolpyruvate carboxykinase (ATP): BTF1_22370.
- D-Ribose 5-phosphate <=> 5-Phospho-alpha-D-ribose 1-diphosphate. ATP + D-Ribose 5-phosphate <=> AMP + 5-Phospho-alpha-D-ribose 1-diphosphate (R01049, EC 2.7.6.1). Catalysed by ribose-phosphate pyrophosphokinase: BTF1_26275, BTF1_31592.
- 2-Methylcitrate => (Z)-But-2-ene-1,2,3-tricarboxylate. 2-Methylcitrate <=> (Z)-But-2-ene-1,2,3-tricarboxylate + H2O (R04424, EC 4.2.1.79). Catalysed by 2-methylcitrate dehydratase: prpD (BTF1_08945).
- Pyruvate => Acetyl-CoA. Pyruvate + CoA + NAD+ <=> Acetyl-CoA + CO2 + NADH + H+ (R00209, EC 1.2.1.104). Catalysed by pyruvate dehydrogenase E1 component subunit alpha: BTF1_18165; pyruvate dehydrogenase E1 component subunit beta: BTF1_18160; dihydrolipoyl dehydrogenase: BTF1_10495, acoL, BTF1_18150, BTF1_19140; pyruvate dehydrogenase E2 component (dihydrolipoyllysine-residue acetyltransferase): BTF1_11385, BTF1_18155.
- Butanoyl-CoA => Crotonoyl-CoA. Butanoyl-CoA + FAD <=> FADH2 + Crotonoyl-CoA (R01175, EC 1.3.8.1). Catalysed by butyryl-CoA dehydrogenase: BTF1_25110.
- (S)-3-Hydroxybutanoyl-CoA <=> Acetoacetyl-CoA. (S)-3-Hydroxybutanoyl-CoA + NADP+ <=> Acetoacetyl-CoA + NADPH + H+ (R01976, EC 1.1.1.157). Catalysed by 3-hydroxybutyryl-CoA dehydrogenase: BTF1_25120.
- D-Glyceraldehyde 3-phosphate => 3-Phospho-D-glycerate. D-Glyceraldehyde 3-phosphate + NADP+ + H2O <=> 3-Phospho-D-glycerate + NADPH + H+ (R01058, EC 1.2.1.9). Catalysed by glyceraldehyde-3-phosphate dehydrogenase (NADP+): BTF1_01895.
- 2-Oxoglutarate => Succinyl-CoA. 2-Oxoglutarate + CoA + NAD+ <=> Succinyl-CoA + CO2 + NADH + H+ (R08549, EC 1.2.1.105). Catalysed by 2-oxoglutarate dehydrogenase E1 component: sucA; dihydrolipoyl dehydrogenase: BTF1_10495, acoL, BTF1_18150, BTF1_19140; 2-oxoglutarate dehydrogenase E2 component (dihydrolipoamide succinyltransferase): BTF1_04005.
- alpha-D-Glucose 6-phosphate <=> beta-D-Fructose 6-phosphate (R02740, EC 5.3.1.9). Catalysed by glucose-6-phosphate isomerase: pgi.
- L-Serine => Ammonia + Pyruvate. L-Serine <=> Pyruvate + Ammonia (R00220, EC 4.3.1.17, 4.3.1.19). Catalysed by L-serine dehydratase: BTF1_19005, BTF1_19010; threonine dehydratase: BTF1_06660, BTF1_09455.
- Ammonia => Carbamoyl phosphate. ATP + Ammonia + HCO3- <=> ADP + Carbamoyl phosphate + H2O (R00150, EC 2.7.2.2). Catalysed by carbamate kinase: BTF1_27955.
- Formate => CO2. Formate + NAD+ <=> H+ + CO2 + NADH (R00519, EC 1.17.1.9). Catalysed by formate dehydrogenase major subunit: BTF1_00670, BTF1_15620.
- D-Gluconic acid => 6-Phospho-D-gluconate. ATP + D-Gluconic acid <=> ADP + 6-Phospho-D-gluconate (R01737, EC 2.7.1.12). Catalysed by gluconokinase: BTF1_08625, BTF1_14265.
- Formaldehyde => Formate. S-Formylglutathione + H2O <=> Formate + Glutathione (R00527, EC 3.1.2.12). Catalysed by S-formylglutathione hydrolase: BTF1_10525.
- Formaldehyde => Formate. S-(Hydroxymethyl)glutathione + NAD+ <=> S-Formylglutathione + NADH + H+ (R06983, EC 1.1.1.284). Catalysed by S-(hydroxymethyl)glutathione dehydrogenase / alcohol dehydrogenase: BTF1_10520, BTF1_12995.
- Formamide => Formate + Ammonia. Formamide + H2O <=> Formate + Ammonia (R00524, EC 3.5.1.49). Catalysed by formamidase: amiF (BTF1_17995).
- Links beta-D-Glucose and D-Glucono-1,5-lactone. beta-D-Glucose + NAD+ <=> D-Glucono-1,5-lactone + NADH + H+ (R01520, EC 1.1.1.47). Catalysed by glucose 1-dehydrogenase: BTF1_22140.
- Links beta-D-Glucose and D-Glucono-1,5-lactone. beta-D-Glucose + NADP+ <=> D-Glucono-1,5-lactone + NADPH + H+ (R01521, EC 1.1.1.47). Catalysed by glucose 1-dehydrogenase: BTF1_22140.

Other genes on the map
- BTF1_08950: methylisocitrate lyase [K03417; EC 4.1.3.30]

Modules complete in this genome
- Cysteine biosynthesis, serine => cysteine (M00021)
- Citrate cycle, first carbon oxidation, oxaloacetate => 2-oxoglutarate (M00010)
- Citrate cycle, second carbon oxidation, 2-oxoglutarate => oxaloacetate (M00011)
- Glyoxylate cycle (M00012)
- Glycolysis, core module involving three-carbon compounds (M00002)
- Pentose phosphate pathway (Pentose phosphate cycle) (M00004)
- PRPP biosynthesis, ribose-5P => PRPP (M00005)
- Pentose phosphate pathway, oxidative phase, glucose-6P => ribulose-5P (M00006)
- Glycolysis (Embden-Meyerhof pathway), glucose => pyruvate (M00001)
- Pentose phosphate pathway, non-oxidative phase, fructose-6P => ribose-5P (M00007)
- Citrate cycle (TCA cycle, Krebs cycle) (M00009)
- Glycine cleavage system (M00621)
- Phosphate acetyltransferase-acetate kinase pathway, acetyl-CoA => acetate (M00579)
- Pyruvate oxidation, pyruvate => acetyl-CoA (M00307)
- Methylcitrate cycle (M00982)
